One subsystem of Shen2019 (dwgoblue/SCOOTI), a genome-scale metabolic model of Homo sapiens: 21 reactions and 27 genes.

1. alpha-amylase, extracellular (strch1 -> strch2)
   8 H2O + starch, structure 1 (1,6-{7[1,4-Glc], 4[1,4-Glc]}) -> 8 D-Glucose + starch, structure 2 (1,6-{2[1,4-Glc], [1,4-Glc]})  (extracellular space)
   Genes: SLC3A2 or AMY2B or AMY1C or AMY1A or AMY1B or (SLC3A1 and SLC7A9) or AMY1A or AMY2A

2. oligo-1,6-glucosidase (strch2 ->strch3), extracellular
   H2O + starch, structure 2 (1,6-{2[1,4-Glc], [1,4-Glc]}) -> D-Glucose + Maltose  (extracellular space)
   Genes: SI

3. alpha-glucosidase, extracellular, EC 3.2.1.20
   H2O + Maltose -> 2 D-Glucose  (extracellular space)
   Genes: MGAM

4. alpha-amylase, extracellular (glygn2 -> glygn4)
   glycogen, structure 2 (glycogenin-1,6-{7[1,4-Glc], 4[1,4-Glc]}) + 8 H2O -> 8 D-Glucose + glycogen, structure 4 (glycogenin-1,6-{2[1,4-Glc], [1,4-Glc]})  (extracellular space)
   Genes: SLC3A2 or AMY2B or AMY1C or AMY1A or AMY1B or (SLC3A1 and SLC7A9) or AMY1A or AMY2A

5. oligo-1,6-glucosidase (glygn4 -> glygn5), extracellular
   glycogen, structure 4 (glycogenin-1,6-{2[1,4-Glc], [1,4-Glc]}) + H2O -> D-Glucose + glycogen, structure 5 (glycogenin-2[1,4-Glc])  (extracellular space)
   Genes: SI

6. glucoamylase, extracellular (glygn5 -> malt)
   glycogen, structure 5 (glycogenin-2[1,4-Glc]) + H2O -> Tyr-194 of apo-glycogenin protein (primer for glycogen synthesis) + Maltose  (extracellular space)
   Genes: MGAM

7. Maltodextrin glucosidase (maltotriose), EC 3.2.1.20
   H2O + Maltotriose -> D-Glucose + Maltose  (cytosol)
   Genes: GANC

8. alpha-glucosidase, EC 3.2.1.20
   H2O + Maltose -> 2 D-Glucose  (cytosol)
   Genes: GANC

9. Maltodextrin glucosidase (maltotriose), extracellular, EC 3.2.1.20
   H2O + Maltotriose -> D-Glucose + Maltose  (extracellular space)
   Genes: MGAM

10. Maltodextrin glucosidase (maltotriose), lysosome, EC 3.2.1.20
   H2O + Maltotriose -> D-Glucose + Maltose  (lysosome)
   Genes: GAA

11. alpha-glucosidase, lysosomal, EC 3.2.1.20
   H2O + Maltose -> 2 D-Glucose  (lysosome)
   Genes: GAA

12. alpha,alpha-trehalase, EC 3.2.1.28
   H2O + Trehalose -> 2 D-Glucose  (cytosol)
   Genes: PGGHG

13. alpha,alpha-trehalase, EC 3.2.1.28
   H2O + Trehalose -> 2 D-Glucose  (extracellular space)
   Genes: TREH

14. UDPglucose 6-dehydrogenase, EC 1.1.1.22
   H2O + 2 NAD+ + UDPglucose -> 3 H+ + 2 NADH + UDP-D-glucuronate  (cytosol)
   Genes: UGDH

15. UDPglucose pyrophosphohydrolase, EC 3.6.1.45, 3.6.1.8, 3.6.1.9
   H2O + UDPglucose -> D-Glucose 1-phosphate + 2 H+ + UMP  (cytosol)
   Genes: ENPP1 or ENPP3 or ENPP2

16. glycogenin self-glucosylation
   Tyr-194 of apo-glycogenin protein (primer for glycogen synthesis) + 8 UDPglucose -> primed glycogenin (glycogenin-8[1,4-Glc]) + 8 H+ + 8 UDP  (cytosol)
   Genes: (GYG2 and GYS2) or (GYS2 and GYG1) or (GYS1 and GYG1) or (GYG2 and GYS1)

17. glycogen synthase (ggn -> glygn1)
   primed glycogenin (glycogenin-8[1,4-Glc]) + 3 UDPglucose -> glycogen, structure 1 (glycogenin-11[1,4-Glc]) + 3 H+ + 3 UDP  (cytosol)
   Genes: (GYG2 and GYS1) or (GYS2 and GYG1) or (GYS1 and GYG1) or (GYG2 and GYS2)

18. 1,4-alpha-glucan branching enzyme (glygn1 -> glygn2)
   glycogen, structure 1 (glycogenin-11[1,4-Glc]) -> glycogen, structure 2 (glycogenin-1,6-{7[1,4-Glc], 4[1,4-Glc]})  (cytosol)
   Genes: GBE1

19. glycogen phosphorylase (glygn2 -> dxtrn)
   glycogen, structure 2 (glycogenin-1,6-{7[1,4-Glc], 4[1,4-Glc]}) + 3 Phosphate -> phosphorylase-limit dextrin (glycogenin-1,6{4[1,4-Glc], 4[1,4-Glc]}) + 3 D-Glucose 1-phosphate  (cytosol)
   Genes: PYGB or PYGM or PYGL

20. glycogen debranching enzyme
   phosphorylase-limit dextrin (glycogenin-1,6{4[1,4-Glc], 4[1,4-Glc]}) + H2O -> D-Glucose + glycogen, structure 3 (glycogenin-7[1,4-Glc])  (cytosol)
   Genes: AGL or AGL or AGL or AGL or AGL or AGL

21. glycogen phosphorylase (amyls -> glc-D)
   glycogen, structure 3 (glycogenin-7[1,4-Glc]) + 7 H2O -> Tyr-194 of apo-glycogenin protein (primer for glycogen synthesis) + 7 D-Glucose  (cytosol)
   Genes: PYGB or PYGL or PYGM

Genes: SLC3A2, AMY2B, AMY1C, AMY1A, AMY1B, SLC3A1, SLC7A9, AMY2A, MGAM, GYG2, GYS2, GYG1, GYS1, GBE1, AGL, PYGB, PYGM, PYGL, GANC, GAA, SI, PGGHG, TREH, UGDH, ENPP1, ENPP3, ENPP2

Subsystem: Starch and Sucrose Metabolism